Pathway: Ascorbate and aldarate metabolism - Corynebacterium diphtheriae BH8
KEGG pathway cdb00053
Organism: Corynebacterium diphtheriae BH8 (Prokaryotes > Bacteria > Actinomycetota > Corynebacterium)
Derived from the reference map by orthology, which does not show that the pathway is active here.
Class: Metabolism > Carbohydrate metabolism

[Reactions]
UDP-glucose => UDP-glucuronate. UDP-glucose + H2O + 2 NAD+ <=> UDP-glucuronate + 2 NADH + 2 H+ (R00286, EC 1.1.1.22). Catalysed by UDPglucose 6-dehydrogenase: CDBH8_2122.
Ascorbate => L-Ascorbate 6-phosphate. Protein N(pi)-phospho-L-histidine + Ascorbate <=> Protein histidine + L-Ascorbate 6-phosphate (R07671, EC 2.7.1.194). Catalysed by ascorbate PTS system EIIA or EIIAB component: CDBH8_2327; ascorbate PTS system EIIC component: ulaA3 (CDBH8_2328).
